glutaminyl-tRNAgln biosynthesis via transamidation in an organism or community that the file does not name
Subsystem of GCA_002222615.2 (dienerlab/2026_strain_course), a genome-scale metabolic model of an organism or community that the file does not name. It holds 5 reactions and 3 genes.

1. L-Glutamine amidohydrolase (rxn00189_c0), EC 3.5.1.38, 3.5.1.1
   H2O + L-Glutamine -> L-Glutamate + NH3  (cytosol)
   Genes: CP022412_2_2977

2. L-Glutamate:tRNA(Glu) ligase (AMP-forming) (rxn06937_c0), EC 6.1.1.17
   ATP + L-Glutamate + tRNA-Glu -> H+ + AMP + PPi + L-Glutamyl-tRNA-Glu  (cytosol)
   Genes: CP022412_2_370

3. L-Asparagine amidohydrolase (rxn00342_c0), EC 3.5.1.38, 3.5.1.1
   H2O + L-Asparagine -> NH3 + L-Aspartate  (cytosol)
   Genes: CP022412_2_2977

4. L-Aspartate ammonia-lyase (rxn00347_c0), EC 4.3.1.1
   L-Aspartate -> NH3 + Fumarate  (cytosol)
   Genes: CP022412_2_2977 or CP022412_2_377

5. D-Glutamine amidohydrolase (rxn01153_c0), EC 3.5.1.38, 3.5.1.1
   H2O + D-Glutamine -> NH3 + D-Glutamate  (cytosol)
   Genes: CP022412_2_2977